panAcidaminococcus (opencobra/cobratoolbox): Reactions with no subsystem
Organism: an organism or community that the file does not name
15 reactions and 15 genes.

1. ATP synthase (four protons for one ATP) (ATPS4)
   ADP [cytosol] + 4 H+ [extracellular space] + phosphate [cytosol] → ATP [cytosol] + H2O [cytosol] + 3 H+ [cytosol]
   Genes: (591001.3.peg.1695 and 591001.3.peg.1696 and 591001.3.peg.1697 and 591001.3.peg.1698 and 591001.3.peg.1699 and 591001.3.peg.1700 and 591001.3.peg.1701) or (591001.3.peg.191 and 591001.3.peg.192 and 591001.3.peg.194 and 591001.3.peg.195 and 591001.3.peg.196 and 591001.3.peg.197 and 591001.3.peg.198)

2. flavin reductase (NAD) (FLVRx), EC 1.5.1.36, 1.5.1.41
   H+ + NADH + Riboflavin → NAD+ + Reduced riboflavin  (cytosol)
   Genes: g.2555.peg.236

3. hydrogen:ferredoxin oxidoreductase (HYD4)
   Reduced ferredoxin → Oxidized ferredoxin + Hydrogen  (cytosol)

4. LYSt3
   H+ [extracellular space] + L-lysine [cytosol] → H+ [cytosol] + L-lysine [extracellular space]

5. PHPB2i
   Acetoacetyl-CoA + H+ + NADPH → (S)-3-hydroxybutanoyl-CoA(4-) + NADP+  (cytosol)

6. ACOAD1i
   crotonoyl-CoA(4-) + H+ + NADH → Butanoyl-CoA + NAD+  (cytosol)

7. HYXNti
   Hypoxanthine [extracellular space] → Hypoxanthine [cytosol]

8. CITt2
   Citrate [extracellular space] + H+ [extracellular space] → Citrate [cytosol] + H+ [cytosol]

9. SHSL4
   H2O + O-Succinyl-L-homoserine → 2-Oxobutanoate + H+ + Ammonium + Succinate  (cytosol)

10. ALAt2
   L-alanine [extracellular space] + H+ [extracellular space] → L-alanine [cytosol] + H+ [cytosol]

11. biomassPan
   0.0020643 10-Formyltetrahydrofolate + 0.0020643 2-Demethylmenaquinone 8 + 0.0020643 5-Methyltetrahydrofolate + 0.0046675 acyl carrier protein + 0.047499 Peptidoglycan polymer (n subunits) + 0.0020643 Adenosylcobalamin + 0.45197 L-alanine + 0.0046675 S-Adenosyl-L-methionine + 0.26056 L-arginine + 0.21211 L-asparagine + 0.21211 L-aspartate + 40.1302 ATP + 0.0046675 calcium(2+) + 0.0046675 Chloride + 0.0070987 cardiolipin (tetraoctadecanoyl, n-C18:0) + 0.0070987 cardiolipin (14-methyl-hexadecanoyl, anteiso-C17) + 0.0070987 cardiolipin (15-methyl-hexadecanoyl, iso-C17) + 0.0046675 CoA + 0.0046675 Co2+ + 0.016674 core oligosaccharide lipid A + 0.099363 CTP + 0.0046675 Cu2+ + 0.080424 L-cysteine + 0.013972 dATP + 0.01522 dCTP + 0.01522 dGTP + DNA replication + 0.013972 dTTP + 0.0046675 FAD + 0.0046675 Fe2+ + 0.0046675 Fe3+ + 0.2314 L-glutamine + 0.2314 L-glutamate + 0.53851 Glycine + 0.0020643 Reduced glutathione + 0.15997 GTP + 35.2924 H2O + 0.083717 L-histidine + 0.25538 L-isoleucine + 0.0046675 potassium + 0.39648 L-leucine + 0.30148 L-lysine + 0.13498 L-methionine + 0.0046675 magnesium + 0.0046675 Mn2+ + 0.0020643 Menaquinone 8 + 0.0046675 NAD+ + 0.0046675 NADP+ + 0.0070987 phosphatidylethanolamine (dioctadecanoyl, n-C18:0) + 0.0070987 Phosphatidylethanolamine (14-methyl-hexadecanoyl, anteiso-C17) + 0.0070987 Phosphatidylethanolamine (15-methyl-hexadecanoyl, iso-C17) + 0.0070987 Phosphatidylglycerol (dioctadecanoyl, n-C18:0) + 0.0070987 Phosphatidylglycerol (14-methyl-hexadecanoyl, anteiso-C17) + 0.0070987 Phosphatidylglycerol (15-methyl-hexadecanoyl, iso-C17) + 0.1632 L-phenylalanine + 0.0020643 Protoheme + 0.19471 L-proline + Protein biosynthesis + 0.0020643 Putrescine + 0.0046675 Pyridoxal 5-phosphate + 0.0020643 Ubiquinone-8 + 0.0046675 Riboflavin + RNA transcription + 0.18954 L-serine + 0.0020643 Siroheme + 0.0046675 sulfate + 0.0020643 Spermidine + 0.0020643 5,6,7,8-Tetrahydrofolate + 0.0020643 Thiamine diphosphate + 0.22293 L-threonine + 0.049854 L-tryptophan + 0.1252 L-tyrosine + 0.047499 Undecaprenyl diphosphate + 0.10731 UTP + 0.37202 L-valine + 0.0046675 Zinc → 0.047499 Peptidoglycan polymer (n-1 subunits) + 40 ADP + 0.0046675 apoprotein + Produced biomass + 0.0020643 Cobinamide + 0.0020643 5,6-Dimethylbenzimidazole + 40 H+ + 39.9953 phosphate + 0.52387 Diphosphate  (cytosol)

12. DCMPDAi
   dCMP + H2O + H+ → dUMP + Ammonium  (cytosol)

13. TRSAR
   2-Hydroxy-3-oxopropanoate + H+ + NADH → D-glycerate + NAD+  (cytosol)

14. Malonyl CoAacyl carrier protein S malonyltransferase (MACPMT)
   acyl carrier protein + Malonyl-CoA → CoA + Malonyl-[acyl-carrier protein]  (cytosol)

15. ICDHxi
   Isocitrate + NAD+ → 2-Oxoglutarate + CO2 + NADH  (cytosol)